One subsystem of Listeria_monocytogenes_4b_F2365 (opencobra/cobratoolbox), a genome-scale metabolic model of Listeria monocytogenes ATCC 19115: 5 reactions and 3 genes.

1. Acetyl-CoA:acetoacetyl-CoA transferase, reversible
   Acetoacetyl-CoA + acetate <-> Acetyl-CoA + acetoacetate  (cytosol)
   Genes: 265669.14.peg.2191

2. acetoin dehydrogenase complex
   Coenzyme A + Nicotinamide adenine dinucleotide + (R)-Acetoin <-> proton + Acetyl-CoA + acetaldehyde + Nicotinamide adenine dinucleotide - reduced  (cytosol)

3. Acetyl-CoA:butyrate-CoA transferase, reversible
   acetate + Butanoyl-CoA <-> Acetyl-CoA + butyrate  (cytosol)
   Genes: 265669.14.peg.2191

4. Butyrate kinase, reversible, EC 2.7.2.7
   ATP + butyrate <-> ADP + Butanoyl phosphate  (cytosol)
   Genes: 265669.14.peg.1380

5. acetolactate decarboxylase, EC 4.1.1.5
   proton + (S)-2-Acetolactate -> carbon dioxide + (R)-Acetoin  (cytosol)
   Genes: 265669.14.peg.2000

Subsystem: Butanoate metabolism